Cardiolipin Biosynthesis CL(i-12:0/i-19:0/i-15:0/a-25:0)[rac] (SMP0471005)

Organism: Homo sapiens
Category: Metabolite Pathway / Metabolic

Description
Cardiolipin (CL) is an important component of the inner mitochondrial membrane where it constitutes about 20% of the total lipid composition. It is essential for the optimal function of numerous enzymes that are involved in mitochondrial energy metabolism (Wikipedia). Cardiolipin biosynthesis occurs mainly in the mitochondria, but there also exists an alternative synthesis route for CDP-diacylglycerol that takes place in the endoplasmic reticulum. This second route may supplement this pathway. All membrane-localized enzymes are coloured dark green in the image. First, dihydroxyacetone phosphate (or glycerone phosphate) from glycolysis is used by the cytosolic enzyme glycerol-3-phosphate dehydrogenase [NAD(+)] to synthesize sn-glycerol 3-phosphate. Second, the mitochondrial outer membrane enzyme glycerol-3-phosphate acyltransferase esterifies an acyl-group to the sn-1 position of sn-glycerol 3-phosphate to form 1-acyl-sn-glycerol 3-phosphate (lysophosphatidic acid or LPA). Third, the enzyme 1-acyl-sn-glycerol-3-phosphate acyltransferase converts LPA into phosphatidic acid (PA or 1,2-diacyl-sn-glycerol 3-phosphate) by esterifying an acyl-group to the sn-2 position of the glycerol backbone. PA is then transferred to the inner mitochondrial membrane to continue cardiolipin synthesis. Fourth, magnesium-dependent phosphatidate cytidylyltransferase catalyzes the conversion of PA into CDP-diacylglycerol. Fifth, CDP-diacylglycerol--glycerol-3-phosphate 3-phosphatidyltransferase synthesizes phosphatidylglycerophosphate (PGP). Sixth, phosphatidylglycerophosphatase and protein-tyrosine phosphatase dephosphorylates PGP to form phosphatidylglycerol (PG). Last, cardiolipin synthase catalyzes the synthesis of cardiolipin by transferring a phosphatidyl group from a second CDP-diacylglycerol to PG. It requires a divalent metal cation cofactor.

References
PMID 16678169, PMID 21173190, PMID 22409430, PMID 16460752, PMID 24549054, PMID 7772607, PMID 14702039, PMID 17974005